Core_model_1_0_0_alpha (Subasree514/Flux_Simulations): L-arginine biosynthesis II (acetyl cycle)
Organism: an organism or community that the file does not name
7 reactions.

1. ACETYLGLUTKIN-RXN:Acetylglutamate kinase (ACETYLGLUTKIN_RXN_p), EC 2.7.2.8
   ACETYL-GLU + ATP => N-ACETYL-GLUTAMYL-P + ADP  (plastid)

2. N-ACETYLGLUTPREDUCT-RXN:N-acetyl-γ-glutamyl-phosphate reductase (N_ACETYLGLUTPREDUCT_RXN_p), EC 1.2.1.38
   H+ + N-ACETYL-GLUTAMYL-P + NADPH => NADP + Pi + N-acetyl-L-glutamate 5-semialdehyde  (plastid)

3. ACETYLORNTRANSAM-RXN:Acetylornithine aminotransferase (ACETYLORNTRANSAM_RXN_p), EC 2.6.1.11
   L-Glutamate + N-acetyl-L-glutamate 5-semialdehyde => N-ALPHA-ACETYLORNITHINE + 2-KETOGLUTARATE  (plastid)

4. GLUTAMATE-N-ACETYLTRANSFERASE-RXN:Glutamate N-acetyltransferase (GLUTAMATE_N_ACETYLTRANSFERASE_RXN_p), EC 2.3.1.35
   L-Glutamate + N-ALPHA-ACETYLORNITHINE => ACETYL-GLU + L-ORNITHINE  (plastid)

5. ORNCARBAMTRANSFER-RXN:Ornithine carbamoyltransferase (ORNCARBAMTRANSFER_RXN_p), EC 2.1.3.3
   L-ORNITHINE + CARBAMOYL-P <=> H+ + Pi + L-CITRULLINE  (plastid)

6. ARGSUCCINSYN-RXN:argininosuccinate synthetase (ARGSUCCINSYN_RXN_p), EC 6.3.4.5
   L-ASPARTATE + ATP + L-CITRULLINE => PPi + H+ + AMP + L-ARGININO-SUCCINATE  (plastid)

7. ARGSUCCINLYA-RXN:Argininosuccinate lyase (ARGSUCCINLYA_RXN_p), EC 4.3.2.1
   L-ARGININO-SUCCINATE => L-Arginine + Fumarate  (plastid)